One subsystem of SRR9220222.asm1 (Gibbons-Lab/2021_microbiome_course_data), a genome-scale metabolic model of an organism or community that the file does not name: 159 reactions and 182 genes.
The model file names no subsystems; reactions are grouped by the subsystem or pathway that their identifiers have in BiGG, VMH, KEGG or MetaCyc, so a group may be only a fragment of its pathway.

1. P-aminobenzoyl-glutamate hydrolase
   4-aminobenzoyl-glutamate + H2O <-> 4-Aminobenzoate + L-Glutamate  (cytosol)
   Genes: k141_300_80 and k141_300_81

2. Dihydropteroate synthase, EC 2.5.1.15
   4-Aminobenzoate + 6-hydroxymethyl-dihydropterin pyrophosphate -> Dihydropteroate + Diphosphate  (cytosol)
   Genes: k141_86_46

3. Dihydrofolate synthase, EC 6.3.2.12, 6.3.2.17
   ATP + Dihydropteroate + L-Glutamate -> ADP + 7,8-Dihydrofolate + H+ + Phosphate  (cytosol)
   Genes: k141_123_130

4. Dihydrofolate reductase, EC 1.5.1.3
   7,8-Dihydrofolate + H+ + NADPH <-> NADP+ + 5,6,7,8-Tetrahydrofolate  (cytosol)
   Genes: k141_161_6 or k141_290_23 or k141_307_47 or k141_312_63 or k141_86_46

5. Gamma-glutamylcysteine synthetase, EC 6.3.2.2
   ATP + L-Cysteine + L-Glutamate -> ADP + Gamma-L-Glutamyl-L-cysteine + H+ + Phosphate  (cytosol)
   Genes: k141_77_32

6. Glutathione synthetase, EC 6.3.2.3
   ATP + Gamma-L-Glutamyl-L-cysteine + Glycine -> ADP + Reduced glutathione + H+ + Phosphate  (cytosol)
   Genes: k141_27_26

7. Formaldehyde glutathione ligase (spontaneous), EC 4.4.1.22
   Formaldehyde + Reduced glutathione <-> Hydroxymethylglutathione  (cytosol)
   Genes: none (spontaneous)

8. Formaldehyde dehydrogenase, EC 1.1.1.284
   Hydroxymethylglutathione + NAD+ <-> S-Formylglutathione + H+ + NADH  (cytosol)
   Genes: k141_117_15

9. S-Formylglutathione hydralase, EC 3.1.2.12
   S-Formylglutathione + H2O -> Formate + Reduced glutathione + H+  (cytosol)
   Genes: k141_117_14 or k141_223_21

10. Glutathione oxidoreductase, EC 1.8.1.7
   Oxidized glutathione + H+ + NADPH <-> 2 Reduced glutathione + NADP+  (cytosol)
   Genes: k141_226_175 or k141_308_53 or k141_6_69 or (k141_226_175 and k141_258_41)

11. Glutamyl-tRNA synthetase, EC 6.1.1.17, 6.1.1.24
   ATP + L-Glutamate + TRNA (Glu) -> AMP + L-Glutamyl-tRNA(Glu) + Diphosphate  (cytosol)
   Genes: k141_286_34 or k141_290_1

12. Glutamyl-tRNA reductase, EC 1.2.1.70
   L-Glutamyl-tRNA(Glu) + H+ + NADPH -> L-Glutamate 1-semialdehyde + NADP+ + TRNA (Glu)  (cytosol)
   Genes: k141_130_7

13. Glutamate-1-semialdehyde aminotransferase, EC 5.4.3.8
   L-Glutamate 1-semialdehyde <-> 5-Amino-4-oxopentanoate  (cytosol)
   Genes: k141_26_21

14. Porphobilinogen synthase, EC 4.2.1.24
   2 5-Amino-4-oxopentanoate -> 2 H2O + H+ + Porphobilinogen  (cytosol)
   Genes: k141_117_24

15. Hydroxymethylbilane synthase, EC 2.5.1.61, 4.3.1.8
   H2O + 4 Porphobilinogen -> Hydroxymethylbilane + 4 Ammonium  (cytosol)
   Genes: k141_120_38

16. Uroporphyrinogen-III synthase, EC 4.2.1.75
   Hydroxymethylbilane -> H2O + Uroporphyrinogen III  (cytosol)
   Genes: k141_120_37 or k141_226_31

17. Uroporphyrinogen methyltransferase, EC 2.1.1.107
   2 S-Adenosyl-L-methionine + Uroporphyrinogen III -> 2 S-Adenosyl-L-homocysteine + Dihydrosirohydrochlorin + H+  (cytosol)
   Genes: k141_120_36 or k141_226_31

18. Sirohydrochlorin dehydrogenase (NAD), EC 1.3.1.76
   Dihydrosirohydrochlorin + NAD+ -> H+ + NADH + Sirohydrochlorin  (cytosol)
   Genes: k141_226_31

19. Sirohydrochlorin ferrochelatase, EC 4.99.1.4
   Fe2+ + Sirohydrochlorin -> 3 H+ + Siroheme  (cytosol)
   Genes: k141_226_31

20. Uroporphyrinogen decarboxylase (uroporphyrinogen III), EC 4.1.1.37
   4 H+ + Uroporphyrinogen III -> 4 CO2 + Coproporphyrinogen III  (cytosol)
   Genes: k141_185_18

21. Coproporphyrinogen oxidase (O2 required), EC 1.3.3.3
   Coproporphyrinogen III + 2 H+ + O2 -> 2 CO2 + 2 H2O + Protoporphyrinogen IX  (cytosol)
   Genes: k141_27_18 or k141_290_33 or (k141_233_33 and k141_27_18)

22. Protoporphyrinogen oxidase (aerobic), EC 1.3.3.4
   1.5 O2 + Protoporphyrinogen IX -> 3 H2O + Protoporphyrin  (cytosol)
   Genes: k141_120_95 or k141_130_5

23. Ferrochelatase, EC 4.99.1.1
   Fe2+ + Protoporphyrin -> 2 H+ + Protoheme  (cytosol)
   Genes: k141_238_116 or k141_288_5 or k141_290_28

24. Heme O synthase, EC 2.5.1.-
   Farnesyl diphosphate + H2O + Protoheme -> Heme O C49H56FeN4O5 + Diphosphate  (cytosol)
   Genes: k141_273_16

25. Protoporphyrinogen oxidase (anaerobic), EC 1.3.3.4
   3 Fumarate + Protoporphyrinogen IX -> Protoporphyrin + 3 Succinate  (cytosol)
   Genes: k141_120_95

26. Oxygen Independent coproporphyrinogen-III oxidase, EC 1.3.98.3, 1.3.99.22
   2 S-Adenosyl-L-methionine + Coproporphyrinogen III -> 2 CO2 + 2 5'-Deoxyadenosine + 2 L-Methionine + Protoporphyrinogen IX  (cytosol)
   Genes: k141_233_33 or k141_27_18

27. 5'-deoxyadenosine nuclosidase
   5'-Deoxyadenosine + H2O -> 5'-deoxyribose + Adenine  (cytosol)
   Genes: k141_26_26

28. O-Phospho-4-hydroxy-L-threonine:2-oxoglutarate aminotransferase, EC 2.6.1.52
   L-Glutamate + 2-Oxo-3-hydroxy-4-phosphobutanoate <-> 2-Oxoglutarate + O-Phospho-4-hydroxy-L-threonine  (cytosol)
   Genes: k141_64_2

29. 2-oxoglutarate decarboxylase, EC 4.1.1.71
   2-Oxoglutarate + H+ + Thiamine diphosphate -> CO2 + Succinate semialdehyde-thiamin diphosphate anion  (cytosol)
   Genes: k141_123_80

30. 2-succinyl-6-hydroxy-2,4-cyclohexadiene 1-carboxylate synthase
   Isochorismate + Succinate semialdehyde-thiamin diphosphate anion -> 2-Succinyl-6-hydroxy-2,4-cyclohexadiene-1-carboxylate + Pyruvate + Thiamine diphosphate  (cytosol)
   Genes: k141_123_80

31. O-succinylbenzoate-CoA synthase, EC 4.2.1.113
   2-Succinyl-6-hydroxy-2,4-cyclohexadiene-1-carboxylate -> H2O + O-Succinylbenzoate  (cytosol)
   Genes: k141_123_41 or k141_123_77

32. O-succinylbenzoate-CoA ligase, EC 6.2.1.26
   ATP + CoA + O-Succinylbenzoate -> AMP + Diphosphate + O-Succinylbenzoyl-CoA  (cytosol)
   Genes: k141_123_76 or k141_312_74

33. 1,4-dihydroxy-2-napthoyl-CoA synthase
   H+ + O-Succinylbenzoyl-CoA -> 1,4-dihydroxy-2-napthoyl-CoA + H2O  (cytosol)
   Genes: k141_123_78

34. 1,4-dihydroxy-2-napthoyl-CoA thioesterase
   1,4-dihydroxy-2-napthoyl-CoA + H2O -> CoA + 1,4-Dihydroxy-2-naphthoate + H+  (cytosol)
   Genes: k141_214_7 or k141_258_10

35. 1,4-dihydroxy-2-naphthoate octaprenyltransferase
   1,4-Dihydroxy-2-naphthoate + All-trans-Octaprenyl diphosphate -> 2-Demethylmenaquinone 8 + CO2 + H+ + Diphosphate  (cytosol)
   Genes: k141_269_16

36. S-adenosylmethione:2-demethylmenaquinone methyltransferase
   2-Demethylmenaquinone 8 + S-Adenosyl-L-methionine -> S-Adenosyl-L-homocysteine + H+ + Menaquinone 8  (cytosol)
   Genes: k141_120_80

37. L-aspartate oxidase
   L-Aspartate + Menaquinone 8 -> H+ + Iminoaspartate + Menaquinol 8  (cytosol)
   Genes: k141_311_55

38. Quinolinate synthase, EC 2.5.1.72
   Dihydroxyacetone phosphate + Iminoaspartate -> 2 H2O + Phosphate + Quinolinate  (cytosol)
   Genes: k141_315_1

39. Nicotinate-nucleotide diphosphorylase (carboxylating), EC 2.4.2.19
   2 H+ + 5-Phospho-alpha-D-ribose 1-diphosphate + Quinolinate -> CO2 + Nicotinate D-ribonucleotide + Diphosphate  (cytosol)
   Genes: k141_312_5

40. 1,4-dihydroxy-2-naphthoate octaprenyltransferase, EC 2.5.1.74
   1,4-Dihydroxy-2-naphthoate + H+ + All-trans-Octaprenyl diphosphate -> 2-Demethylmenaquinol 8 + CO2 + Diphosphate  (cytosol)
   Genes: k141_6_34 or k141_77_85

41. S-adenosylmethione:2-demthylmenaquinole methyltransferase (menaquinone 8), EC 2.1.1.163
   2-Demethylmenaquinol 8 + S-Adenosyl-L-methionine -> S-Adenosyl-L-homocysteine + H+ + Menaquinol 8  (cytosol)
   Genes: k141_120_80

42. Naphthoate synthase, EC 4.1.3.36
   O-Succinylbenzoyl-CoA -> CoA + 1,4-Dihydroxy-2-naphthoate  (cytosol)
   Genes: k141_123_78 or k141_312_75

43. 1-deoxy-D-xylulose 5-phosphate synthase, EC 2.2.1.7
   Glyceraldehyde 3-phosphate + H+ + Pyruvate -> CO2 + 1-deoxy-D-xylulose 5-phosphate  (cytosol)
   Genes: k141_273_27

44. 1-deoxy-D-xylulose reductoisomerase, EC 1.1.1.267
   1-deoxy-D-xylulose 5-phosphate + H+ + NADPH -> 2-C-methyl-D-erythritol 4-phosphate + NADP+  (cytosol)
   Genes: k141_26_38

45. 2-C-methyl-D-erythritol 4-phosphate cytidylyltransferase, EC 2.7.7.60
   2-C-methyl-D-erythritol 4-phosphate + CTP + H+ -> 4-(cytidine 5'-diphospho)-2-C-methyl-D-erythritol + Diphosphate  (cytosol)
   Genes: k141_77_92 or k141_77_93

46. 4-(cytidine 5'-diphospho)-2-C-methyl-D-erythritol kinase, EC 2.7.1.148
   4-(cytidine 5'-diphospho)-2-C-methyl-D-erythritol + ATP -> 2-phospho-4-(cytidine 5'-diphospho)-2-C-methyl-D-erythritol + ADP + H+  (cytosol)
   Genes: k141_130_9

47. 2-C-methyl-D-erythritol 2,4-cyclodiphosphate synthase, EC 4.6.1.12
   2-phospho-4-(cytidine 5'-diphospho)-2-C-methyl-D-erythritol -> 2-C-methyl-D-erythritol 2,4-cyclodiphosphate + CMP  (cytosol)
   Genes: k141_77_92

48. 2C-methyl-D-erythritol 2,4 cyclodiphosphate dehydratase
   2-C-methyl-D-erythritol 2,4-cyclodiphosphate + NADH -> 1-hydroxy-2-methyl-2-(E)-butenyl 4-diphosphate + H2O + NAD+  (cytosol)
   Genes: k141_142_62

49. 1-hydroxy-2-methyl-2-(E)-butenyl 4-diphosphate reductase (dmpp), EC 1.17.1.2
   1-hydroxy-2-methyl-2-(E)-butenyl 4-diphosphate + H+ + NADH -> Dimethylallyl diphosphate + H2O + NAD+  (cytosol)
   Genes: k141_23_3 or k141_312_82

50. Dimethylallyltranstransferase, EC 2.5.1.1
   Dimethylallyl diphosphate + Isopentenyl diphosphate -> Geranyl diphosphate + Diphosphate  (cytosol)
   Genes: k141_273_26 or k141_86_36

51. Geranyltranstransferase, EC 2.5.1.10
   Geranyl diphosphate + Isopentenyl diphosphate -> Farnesyl diphosphate + Diphosphate  (cytosol)
   Genes: k141_26_39 or k141_273_26 or k141_86_36

52. Octaprenyl pyrophosphate synthase, EC 2.5.1.90
   Farnesyl diphosphate + 5 Isopentenyl diphosphate -> All-trans-Octaprenyl diphosphate + 5 Diphosphate  (cytosol)
   Genes: k141_86_36

53. Hydroxybenzoate octaprenyltransferase, EC 2.5.1.39
   4-Hydroxybenzoate + All-trans-Octaprenyl diphosphate -> 3-Octaprenyl-4-hydroxybenzoate + Diphosphate  (cytosol)
   Genes: k141_269_16

54. Octaprenyl-hydroxybenzoate decarboxylase, EC 4.1.1.98
   3-Octaprenyl-4-hydroxybenzoate + H+ -> 2-Octaprenylphenol + CO2  (cytosol)
   Genes: k141_120_88 or k141_123_126 or k141_77_85 or (k141_120_88 and k141_123_126)

55. 2-Octaprenylphenol hydroxylase
   2-Octaprenylphenol + 0.5 O2 -> 2-Octaprenyl-6-hydroxyphenol  (cytosol)
   Genes: k141_120_82

56. 2-Octaprenylphenol hydroxylase (NADPH)
   2-Octaprenylphenol + H+ + NADPH + O2 -> 2-Octaprenyl-6-hydroxyphenol + H2O + NADP+  (cytosol)
   Genes: k141_141_20

57. Undecaprenyl diphosphate synthase, EC 2.5.1.31
   Farnesyl diphosphate + 8 Isopentenyl diphosphate + H+ -> 8 Diphosphate + Undecaprenyl diphosphate  (cytosol)
   Genes: k141_26_39 or (k141_26_39 and k141_86_36)

58. Isopentenyl-diphosphate D-isomerase, EC 5.3.3.2
   Isopentenyl diphosphate <-> Dimethylallyl diphosphate  (cytosol)
   Genes: k141_141_36 or k141_308_58

59. 1-hydroxy-2-methyl-2-(E)-butenyl 4-diphosphate reductase (ipdp), EC 1.17.1.2
   1-hydroxy-2-methyl-2-(E)-butenyl 4-diphosphate + H+ + NADH -> H2O + Isopentenyl diphosphate + NAD+  (cytosol)
   Genes: k141_23_3 or k141_312_82

60. Pyridoxine 5'-phosphate synthase
   1-deoxy-D-xylulose 5-phosphate + NAD+ + O-Phospho-4-hydroxy-L-threonine -> CO2 + 2 H2O + H+ + NADH + Pyridoxine 5'-phosphate + Phosphate  (cytosol)
   Genes: k141_312_57 or (k141_311_45 and k141_312_57)

61. Pyridoxine 5'-phosphate oxidase, EC 1.4.3.5
   O2 + Pyridoxine 5'-phosphate -> Hydrogen peroxide + Pyridoxal 5'-phosphate  (cytosol)
   Genes: k141_258_58

62. D-alanine transaminase
   D-Alanine + Pyridoxal 5'-phosphate -> Pyridoxamine 5'-phosphate + Pyruvate  (cytosol)
   Genes: k141_311_32 or k141_315_127 or (k141_311_32 and k141_315_127)

63. Pyridoxamine 5'-phosphate oxidase, EC 1.4.3.5
   H2O + O2 + Pyridoxamine 5'-phosphate -> Hydrogen peroxide + Ammonium + Pyridoxal 5'-phosphate  (cytosol)
   Genes: k141_258_58

64. Alanine transaminase
   L-Alanine + Pyridoxal 5'-phosphate -> Pyridoxamine 5'-phosphate + Pyruvate  (cytosol)
   Genes: k141_311_32 or k141_315_127 or (k141_311_32 and k141_315_127)

65. Pyridoxal 5-phosphate phosphatase, EC 3.1.3.74
   H2O + Pyridoxal 5'-phosphate -> Phosphate + Pyridoxal  (cytosol)
   Genes: k141_120_58 or k141_276_15 or k141_286_29 or k141_315_17

66. Pyridoxal kinase, EC 2.7.1.35
   ATP + Pyridoxal -> ADP + H+ + Pyridoxal 5'-phosphate  (cytosol)
   Genes: k141_258_60 or k141_290_16

67. Pyridoxine 5-phosphate phosphatase, EC 3.1.3.74
   H2O + Pyridoxine 5'-phosphate -> Phosphate + Pyridoxine  (cytosol)
   Genes: k141_315_17

68. Pyridoxine kinase, EC 2.7.1.35
   ATP + Pyridoxine -> ADP + H+ + Pyridoxine 5'-phosphate  (cytosol)
   Genes: k141_258_60 or k141_290_16

69. Thiazole phosphate synthesis
   ATP + L-Cysteine + 1-deoxy-D-xylulose 5-phosphate + L-Tyrosine -> 4-Hydroxy-benzyl alcohol + 4-Methyl-5-(2-phosphoethyl)-thiazole + L-Alanine + AMP + CO2 + H2O + H+ + Diphosphate  (cytosol)
   Genes: k141_185_11 or k141_258_16 or k141_273_30 or k141_311_9 or k141_315_80 or (k141_185_13 and k141_258_16) or (k141_185_13 and k141_273_24) or (k141_185_13 and k141_311_9) or (k141_258_16 and k141_315_80) or (k141_311_9 and k141_315_80) or (k141_185_11 and k141_273_24 and k141_311_9) or (k141_185_10 and k141_185_11 and k141_185_13 and k141_273_23 and k141_273_24) or (k141_185_10 and k141_185_11 and k141_185_13 and k141_273_24 and k141_311_9) or (k141_185_10 and k141_185_11 and k141_185_12 and k141_185_13 and k141_273_24 and k141_311_9)

70. Thiamine-phosphate diphosphorylase, EC 2.5.1.3
   2-Methyl-4-amino-5-hydroxymethylpyrimidine diphosphate + 4-Methyl-5-(2-phosphoethyl)-thiazole + H+ -> Diphosphate + Thiamin monophosphate  (cytosol)
   Genes: k141_185_14 or k141_287_6

71. Thiamine-phosphate kinase, EC 2.7.4.16
   ATP + Thiamin monophosphate -> ADP + Thiamine diphosphate  (cytosol)
   Genes: k141_273_24 or k141_273_30

72. Thiamin pyrophosphatase, EC 3.6.1.-, 3.6.1.15
   H2O + Thiamine diphosphate -> H+ + Phosphate + Thiamin monophosphate  (cytosol)
   Genes: k141_238_10 or k141_27_19

73. Biotin synthase (ala-L producing)
   L-Cysteine + Dethiobiotin <-> L-Alanine + Biotin + 2 H+  (cytosol)
   Genes: k141_315_27

74. Biotin synthase, EC 2.8.1.6
   Dethiobiotin + 2 Sulfur <-> Biotin + Hydrogen sulfide  (cytosol)
   Genes: k141_315_27

75. 2-succinyl-5-enolpyruvyl-6-hydroxy-3-cyclohexene-1-carboxylate synthase, EC 2.2.1.9
   2-Oxoglutarate + H+ + Isochorismate -> 2-succinyl-5-enolpyruvyl-6-hydroxy-3-cyclohexene-1-carboxylate + CO2  (cytosol)
   Genes: k141_123_80

76. 2-succinyl-6-hydroxy-2,4-cyclohexadiene 1-carboxylate synthase, EC 4.2.99.20
   2-succinyl-5-enolpyruvyl-6-hydroxy-3-cyclohexene-1-carboxylate -> 2-Succinyl-6-hydroxy-2,4-cyclohexadiene-1-carboxylate + Pyruvate  (cytosol)
   Genes: k141_123_79 or k141_123_80

77. 4-Hydroxy-L-threonine synthase, EC 4.2.3.1
   H2O + O-Phospho-4-hydroxy-L-threonine -> 4-Hydroxy-L-threonine + Phosphate  (cytosol)
   Genes: k141_167_6

78. 4-Hydroxy-L-threonine kinase, EC 2.7.1
   4-Hydroxy-L-threonine + ATP -> ADP + H+ + O-Phospho-4-hydroxy-L-threonine  (cytosol)
   Genes: k141_167_7

79. 4-amino-4-deoxychorismate synthase, EC 2.6.1.85
   Chorismate + L-Glutamine -> 4-amino-4-deoxychorismate + L-Glutamate  (cytosol)
   Genes: k141_129_119 or k141_226_23 or (k141_129_119 and k141_226_23)

80. 4-aminobenzoate synthase, EC 4.1.3.38
   4-amino-4-deoxychorismate -> 4-Aminobenzoate + H+ + Pyruvate  (cytosol)
   Genes: k141_129_119 or k141_226_23 or k141_238_48 or k141_238_49 or k141_269_15

81. Adenosyl cobinamide kinase, EC 2.7.1.156
   Adenosyl cobinamide + ATP -> Adenosyl cobinamide phosphate + ADP + H+  (cytosol)
   Genes: k141_238_39 or k141_249_33

82. 4-amino-2-methyl-5-phosphomethylpyrimidine synthetase
   5-amino-1-(5-phospho-D-ribosyl)imidazole + H2O + NAD+ -> 4-Amino-2-methyl-5-phosphomethylpyrimidine + 2 Formate + 3 H+ + NADH  (cytosol)
   Genes: k141_185_15

83. Phosphomethylpyrimidine kinase, EC 2.7.4.7
   4-Amino-2-methyl-5-phosphomethylpyrimidine + ATP -> 2-Methyl-4-amino-5-hydroxymethylpyrimidine diphosphate + ADP  (cytosol)
   Genes: k141_287_6

84. 2-Methyl-4-amino-5-hydroxymethylpyrimidine diphosphatase
   2-Methyl-4-amino-5-hydroxymethylpyrimidine diphosphate + H2O -> 4-Amino-2-methyl-5-phosphomethylpyrimidine + H+ + Phosphate  (cytosol)
   Genes: k141_238_10 or k141_276_15

85. Aspartate 1-decarboxylase, EC 4.1.1.11, 4.1.1.15
   L-Aspartate + H+ -> Beta-Alanine + CO2  (cytosol)
   Genes: k141_163_1 or k141_297_6

86. Pantothenate synthase, EC 6.3.2.1
   Beta-Alanine + ATP + (R)-Pantoate -> AMP + H+ + (R)-Pantothenate + Diphosphate  (cytosol)
   Genes: k141_297_3

87. Pantothenate kinase, EC 2.7.1.33
   ATP + (R)-Pantothenate -> D-4'-Phosphopantothenate + ADP + H+  (cytosol)
   Genes: k141_9_3

88. Phosphopantothenate-cysteine ligase, EC 6.3.2.5
   D-4'-Phosphopantothenate + CTP + L-Cysteine -> N-((R)-4-Phosphopantothenoyl)-L-cysteine + CMP + H+ + Diphosphate  (cytosol)
   Genes: k141_308_27

89. Phosphopantothenoylcysteine decarboxylase, EC 4.1.1.36
   N-((R)-4-Phosphopantothenoyl)-L-cysteine + H+ -> CO2 + Pantetheine 4'-phosphate  (cytosol)
   Genes: k141_308_27

90. Pantetheine-phosphate adenylyltransferase, EC 2.7.7.3
   ATP + H+ + Pantetheine 4'-phosphate -> Dephospho-CoA + Diphosphate  (cytosol)
   Genes: k141_308_32

91. Dephospho-CoA kinase, EC 2.7.1.24
   ATP + Dephospho-CoA -> ADP + CoA + H+  (cytosol)
   Genes: k141_312_10

92. L-aspartate oxidase
   L-Aspartate + Ubiquinone-8 -> H+ + Iminoaspartate + Ubiquinol-8  (cytosol)
   Genes: k141_311_55

93. L-aspartate oxidase, EC 1.5.99
   L-Aspartate + Fumarate -> H+ + Iminoaspartate + Succinate  (cytosol)
   Genes: k141_311_55

94. L-aspartate oxidase, EC 1.4.3.16
   L-Aspartate + O2 -> Hydrogen peroxide + H+ + Iminoaspartate  (cytosol)
   Genes: k141_311_55

95. Biotin synthase, EC 2.8.1.6
   S-Adenosyl-L-methionine + Dethiobiotin + Sulfur -> Biotin + 5'-Deoxyadenosine + H+ + L-Methionine  (cytosol)
   Genes: k141_315_27

96. Chorismate pyruvate lyase, EC 4.1.3.40
   Chorismate -> 4-Hydroxybenzoate + Pyruvate  (cytosol)
   Genes: k141_238_49 or k141_269_15

97. Cob I yrinate a c diamide adenosyltransferase 1
   ATP + Cob-I-yrinate-a-c-diamide + H+ <-> Adenosyl-cobyrinate-a-c-diamide + Inorganic triphosphate  (cytosol)
   Genes: k141_131_8 or k141_300_14

98. Cob I yrinate a c diamide adenosyltransferase 2
   ATP + Cob-I-yrinate-a-c-diamide + H2O -> Adenosyl-cobyrinate-a-c-diamide + Phosphate + Diphosphate  (cytosol)
   Genes: k141_290_47

99. 3,4-Dihydroxy-2-butanone-4-phosphate synthase, EC 4.1.99.12
   D-Ribulose 5-phosphate -> 3,4-dihydroxy-2-butanone 4-phosphate + Formate  (cytosol)
   Genes: k141_300_23 or k141_76_32

100. Riboflavin synthase, EC 2.5.1.78, 2.5.1.9
   4-(1-D-Ribitylamino)-5-aminouracil + 3,4-dihydroxy-2-butanone 4-phosphate -> 6,7-Dimethyl-8-(1-D-ribityl)lumazine + 2 H2O + Phosphate  (cytosol)
   Genes: k141_258_32 or k141_273_32 or (k141_258_32 and k141_273_32)

101. Riboflavin synthase, EC 2.5.1.9
   2 6,7-Dimethyl-8-(1-D-ribityl)lumazine -> 4-(1-D-Ribitylamino)-5-aminouracil + Riboflavin C17H20N4O6  (cytosol)
   Genes: k141_258_32 or k141_273_32 or (k141_258_32 and k141_273_32)

102. Flavin reductase, EC 1.5.1.30, 1.5.1.41
   H+ + NADPH + Riboflavin C17H20N4O6 -> NADP+ + Reduced riboflavin  (cytosol)
   Genes: k141_120_89 or (k141_77_110 and k141_77_111)

103. Flavin reductase (NAD), EC 1.5.1.36, 1.5.1.41
   H+ + NADH + Riboflavin C17H20N4O6 -> NAD+ + Reduced riboflavin  (cytosol)
   Genes: k141_120_89

104. Riboflavin kinase, EC 2.7.1.26
   ATP + Riboflavin C17H20N4O6 -> ADP + FMN C17H19N4O9P + H+  (cytosol)
   Genes: k141_312_86

105. FMN adenylyltransferase, EC 2.7.7.2
   ATP + FMN C17H19N4O9P + H+ -> FAD + Diphosphate  (cytosol)
   Genes: k141_312_86

106. FMN reductase, EC 1.5.1.-, 1.5.1.36, 1.5.1.39, 1.5.1.41, 1.5.1.42
   FMN C17H19N4O9P + H+ + NADH -> Reduced FMN + NAD+  (cytosol)
   Genes: k141_120_89 or k141_23_29 or k141_6_26

107. FMN reductase, EC 1.5.1.-, 1.5.1.38, 1.5.1.39
   FMN C17H19N4O9P + H+ + NADPH -> Reduced FMN + NADP+  (cytosol)
   Genes: k141_120_89 or k141_23_29 or (k141_77_110 and k141_77_111)

108. 2,3-dihydroxybenzoylserine hydrolase
   2,3-dihydroxybenzoylserine + H2O -> 2,3-Dihydroxybenzoate + L-Serine  (cytosol)

109. 2,3-dihydro-2,3-dihydroxybenzoate dehydrogenase, EC 1.3.1.28
   2,3-Dihydro-2,3-dihydroxybenzoate + NAD+ <-> 2,3-Dihydroxybenzoate + H+ + NADH  (cytosol)
   Genes: k141_208_32 or k141_238_52

110. 2,3-dihydroxybenzoate adenylate synthase, EC 2.7.7.58
   2,3-Dihydroxybenzoate + ATP + H+ -> (2,3-Dihydroxybenzoyl)adenylate + Diphosphate  (cytosol)
   Genes: k141_208_34

111. Enterochelin synthase
   3 (2,3-Dihydroxybenzoyl)adenylate + 3 L-seryl-AMP -> 6 AMP + Enterochelin + 10 H+  (cytosol)
   Genes: k141_208_46

112. (L-seryl)adenylate synthase
   ATP + H+ + L-Serine <-> Diphosphate + L-seryl-AMP  (cytosol)
   Genes: k141_208_42

113. Dihydromonapterin reductase
   Dihydromonapterin + H+ + NADPH -> NADP+ + Tetrahydromonapterin  (cytosol)
   Genes: k141_161_6

114. DTBTST
   2 S-Adenosyl-L-methionine + Dethiobiotin + Sulfur -> Biotin + 2 5'-Deoxyadenosine + 2 L-Methionine  (cytosol)
   Genes: k141_315_27

115. 1-Deoxy-D-xylulose kinase, EC 2.7.1
   ATP + 1-deoxy-D-xylulose -> ADP + 1-deoxy-D-xylulose 5-phosphate + H+  (cytosol)
   Genes: k141_254_34

116. Erythrose 4-phosphate dehydrogenase, EC 1.2.1.72
   D-Erythrose 4-phosphate + H2O + NAD+ <-> 4-Phospho-D-erythronate + 2 H+ + NADH  (cytosol)
   Genes: k141_129_87 or k141_229_5

117. Erythronate 4-phosphate (4per) dehydrogenase, EC 1.1.1.290
   4-Phospho-D-erythronate + NAD+ <-> H+ + NADH + 2-Oxo-3-hydroxy-4-phosphobutanoate  (cytosol)
   Genes: k141_123_135 or k141_141_14

118. FAD reductase, EC 1.5.1.36, 1.5.1.37, 1.5.1.45
   FAD + H+ + NADH -> FADH2 + NAD+  (cytosol)
   Genes: k141_120_89

119. FAD reductase, EC 1.5.1.30, 1.5.1.45
   FAD + H+ + NADPH -> FADH2 + NADP+  (cytosol)
   Genes: k141_77_110 and k141_77_111

120. GDP diphosphokinase, EC 2.7.6.5
   ATP + GDP -> AMP + H+ + Guanosine 3',5'-bis(diphosphate)  (cytosol)
   Genes: k141_307_92 or k141_308_15

121. Guanosine-3',5'-bis(diphosphate) 3'-diphosphatase, EC 3.1.7.2
   H2O + Guanosine 3',5'-bis(diphosphate) -> GDP + Diphosphate  (cytosol)
   Genes: k141_307_95 or k141_308_15

122. Glutathione hydralase (periplasmic), EC 3.4.19.13
   Reduced glutathione + H2O -> Cys Gly + L-Glutamate  (periplasm)
   Genes: k141_226_105

123. GTP cyclohydrolase I, EC 3.5.4.16
   GTP + H2O -> 2-Amino-4-hydroxy-6-(erythro-1,2,3-trihydroxypropyl)dihydropteridine triphosphate + Formate + H+  (cytosol)
   Genes: k141_223_20 or k141_26_9

124. Dihydroneopterin triphosphate pyrophosphatase, EC 3.6.1.67
   2-Amino-4-hydroxy-6-(erythro-1,2,3-trihydroxypropyl)dihydropteridine triphosphate + H2O -> Dihydroneopterin monophosphate + H+ + Diphosphate  (cytosol)
   Genes: k141_120_54 or k141_129_173 or k141_129_68 or k141_222_33 or k141_307_44 or k141_312_13

125. Dihydroneopterin monophosphate dephosphorylase, EC 3.6.1.-
   Dihydroneopterin monophosphate + H2O -> Dihydroneopterin + Phosphate  (cytosol)
   Genes: k141_117_35 or k141_120_54 or k141_129_173 or k141_222_33 or k141_307_44

126. Dihydroneopterin aldolase reversible, EC 4.1.2.25
   Dihydroneopterin <-> 6-hydroxymethyl dihydropterin + Glycolaldehyde  (cytosol)
   Genes: k141_6_52 or k141_76_21

127. 6-hydroxymethyl-dihydropterin pyrophosphokinase, EC 2.7.6.3
   6-hydroxymethyl dihydropterin + ATP -> 6-hydroxymethyl-dihydropterin pyrophosphate + AMP + H+  (cytosol)
   Genes: k141_26_9 or k141_86_46

128. GTP cyclohydrolase II (25drapp), EC 3.5.4.25
   GTP + 3 H2O -> 2,5-Diamino-6-(ribosylamino)-4-(3H)-pyrimidinone 5'-phosphate + Formate + 2 H+ + Diphosphate  (cytosol)
   Genes: k141_300_23 or k141_76_32

129. Diaminohydroxyphosphoribosylaminopryrimidine deaminase (25drapp), EC 3.5.4.26
   2,5-Diamino-6-(ribosylamino)-4-(3H)-pyrimidinone 5'-phosphate + H2O + H+ -> 5-Amino-6-(5'-phosphoribosylamino)uracil + Ammonium  (cytosol)
   Genes: k141_273_33

130. 5-amino-6-(5-phosphoribosylamino)uracil reductase, EC 1.1.1.193
   5-Amino-6-(5'-phosphoribosylamino)uracil + H+ + NADPH -> 5-Amino-6-(5'-phosphoribitylamino)uracil + NADP+  (cytosol)
   Genes: k141_273_33

131. Pyrimidine phosphatase, EC 3.1.3.-, 3.1.3.104
   5-Amino-6-(5'-phosphoribitylamino)uracil + H2O -> 4-(1-D-Ribitylamino)-5-aminouracil + Phosphate  (cytosol)
   Genes: k141_120_46 or k141_273_32 or k141_315_100 or k141_51_12

132. GTP diphosphokinase, EC 2.7.6.5
   ATP + GTP -> AMP + Guanosine 3'-diphosphate 5'-triphosphate + H+  (cytosol)
   Genes: k141_307_92 or k141_308_15

133. Guanosine 3'-diphosphate 5'-triphosphate 3'-diphosphatase, EC 3.1.7.2
   Guanosine 3'-diphosphate 5'-triphosphate + H2O -> GTP + Diphosphate  (cytosol)
   Genes: k141_307_95 or k141_308_15

134. Guanosine-5'-triphosphate,3'-diphosphate diphosphatase, EC 3.6.1.11, 3.6.1.40
   Guanosine 3'-diphosphate 5'-triphosphate + H2O -> H+ + Phosphate + Guanosine 3',5'-bis(diphosphate)  (cytosol)
   Genes: k141_120_14 or k141_142_45

135. Hydroxyethylthiazole kinase, EC 2.7.1.50
   4-Methyl-5-(2-hydroxyethyl)-thiazole + ATP -> 4-Methyl-5-(2-phosphoethyl)-thiazole + ADP + H+  (cytosol)
   Genes: k141_273_23 or k141_287_7

136. Hydroxymethylpyrimidine kinase (ATP), EC 2.7.1.49
   4-Amino-5-hydroxymethyl-2-methylpyrimidine + ATP -> 4-Amino-2-methyl-5-phosphomethylpyrimidine + ADP + H+  (cytosol)
   Genes: k141_258_60 or k141_287_6 or k141_290_11 or k141_290_16

137. Isochorismate synthase, EC 5.4.4.2
   Chorismate <-> Isochorismate  (cytosol)
   Genes: k141_123_81 or k141_208_35

138. Isochorismatase, EC 3.3.2.1
   H2O + Isochorismate -> 2,3-Dihydro-2,3-dihydroxybenzoate + Pyruvate  (cytosol)
   Genes: k141_208_33

139. Lipoate-ATP adenylate transferase, EC 2.7.7.63, 6.3.1.20
   ATP + Lipoate + H+ -> Lipoyl-AMP + Diphosphate  (cytosol)
   Genes: k141_167_26

140. Lipoyl-adenylate protein ligase
   Lipoyl-AMP -> AMP + Lipoate (protein bound)  (cytosol)
   Genes: k141_167_26

141. 3-methyl-2-oxobutanoate hydroxymethyltransferase, EC 2.1.2.11
   3-Methyl-2-oxobutanoate + H2O + 5,10-Methylenetetrahydrofolate -> 2-Dehydropantoate + 5,6,7,8-Tetrahydrofolate  (cytosol)
   Genes: k141_297_2

142. 2-dehydropantoate 2-reductase, EC 1.1.1.169
   2-Dehydropantoate + H+ + NADPH -> NADP+ + (R)-Pantoate  (cytosol)
   Genes: k141_120_10 or k141_273_22

143. NAD diphosphatase, EC 3.6.1.22, 3.6.1.9
   H2O + NAD+ -> AMP + 2 H+ + NMN  (cytosol)
   Genes: k141_185_17 or k141_290_9

144. Nicotinamide-nucleotide adenylyltransferase, EC 2.7.7.1, 2.7.7.18
   ATP + H+ + NMN -> NAD+ + Diphosphate  (cytosol)
   Genes: k141_167_22 or k141_286_10

145. Nicotinamide-nucleotide amidase, EC 3.5.1.42
   H2O + NMN -> Ammonium + Nicotinate D-ribonucleotide  (cytosol)
   Genes: k141_77_39

146. NMN nucleosidase, EC 3.2.2.14
   H2O + NMN -> H+ + Nicotinamide + Alpha-D-Ribose 5-phosphate  (cytosol)
   Genes: k141_286_15

147. Nicotinamidase, EC 3.5.1.19
   H2O + Nicotinamide -> Nicotinate + Ammonium  (cytosol)
   Genes: k141_120_69 or k141_129_76

148. Nicotinic acid mononucleotide pyrophosphorylase, EC 6.3.4.21
   ATP + H2O + Nicotinate + 5-Phospho-alpha-D-ribose 1-diphosphate -> ADP + Nicotinate D-ribonucleotide + Phosphate + Diphosphate  (cytosol)
   Genes: k141_23_23

149. NAD kinase, EC 2.7.1.23
   ATP + NAD+ -> ADP + H+ + NADP+  (cytosol)
   Genes: k141_93_57

150. NAD synthase (nh3), EC 6.3.1.5, 6.3.5.1
   ATP + Deamino-NAD+ + Ammonium -> AMP + H+ + NAD+ + Diphosphate  (cytosol)
   Genes: k141_129_48

151. Nmn hydrolysis, EC 3.1.3.-, 3.1.3.5
   H2O + NMN -> Phosphate + N Ribosylnicotinamide  (extracellular space)
   Genes: k141_77_112

152. Pyridoxamine kinase, EC 2.7.1.35
   ATP + Pyridoxamine -> ADP + H+ + Pyridoxamine 5'-phosphate  (cytosol)
   Genes: k141_258_60 or k141_290_16

153. Ribosylnicotinamide kinase, EC 2.7.1.22
   ATP + N Ribosylnicotinamide -> ADP + H+ + NMN  (cytosol)
   Genes: k141_167_22

154. L threonine phosphate decarboxylase, EC 4.1.1.81
   H+ + L-Threonine O-3-phosphate -> D-1-Aminopropan-2-ol O-phosphate + CO2  (cytosol)
   Genes: k141_38_70

155. Thiamine kinase, EC 2.7.1.89
   ATP + Thiamin -> ADP + H+ + Thiamin monophosphate  (cytosol)
   Genes: k141_238_39

156. Tyrosine lyase, EC 4.1.99.19
   S-Adenosyl-L-methionine + NADPH + L-Tyrosine -> P-Cresol + 5'-Deoxyadenosine + Dehydroglycine + H+ + L-Methionine + NADP+  (cytosol)
   Genes: k141_185_11

157. Fe(III) reduction
   FADH2 + 2 Iron (Fe3+) -> FAD + 2 Fe2+ + 2 H+  (cytosol)
   Genes: k141_120_89

158. Iron-sulfur cluster repair
   [3Fe-4S] damaged iron-sulfur cluster + Fe2+ -> [4Fe-4S] iron-sulfur cluster  (cytosol)
   Genes: k141_24_13

159. Iron-sulfur cluster damage (nitrous oxide, spontaneous)
   2 [4Fe-4S] iron-sulfur cluster + 2 H+ + 2 Nitric oxide -> 2 [3Fe-4S] damaged iron-sulfur cluster + 2 Iron (Fe3+) + H2O + Nitrous oxide  (cytosol)
   Genes: none (spontaneous)

Subsystem: Cofactor and Prosthetic Group Biosynthesis